Pentose phosphate pathway in Gloeobacter violaceus PCC 7421
Subsystem of KBase model GCF_000011385.1, a genome-scale metabolic model of Gloeobacter violaceus PCC 7421. It holds 17 reactions and 21 genes.
The model file names no subsystems; reactions are grouped by the subsystem or pathway that their identifiers have in BiGG, VMH, KEGG or MetaCyc, so a group may be only a fragment of its pathway.

reaction | equation | compartment | EC | gene rule | PMID
rxn01108_c0: beta-D-Glucose:NAD+ 1-oxoreductase | NAD + beta-D-Glucose <-> NADH + H+ + Gluconolactone | cytosol | 1.1.1.118, 1.1.1.47 | gll1114 and gll1167 | -
rxn01109_c0: beta-D-Glucose:NADP+ 1-oxoreductase | NADP + beta-D-Glucose <-> NADPH + H+ + Gluconolactone | cytosol | 1.1.1.119, 1.1.1.47 | gll1114 and gll1167 | -
rxn00772_c0: ATP:D-ribose 5-phosphotransferase | ATP + D-Ribose <-> ADP + H+ + ribose-5-phosphate | cytosol | 2.7.1.15 | gll2315 | -
rxn00777_c0: D-ribose-5-phosphate aldose-ketose-isomerase | ribose-5-phosphate <-> D-Ribulose5-phosphate | cytosol | 5.3.1.6 | gvip001 or gll1688 | -
rxn01116_c0: D-Ribulose-5-phosphate 3-epimerase | D-Ribulose5-phosphate <-> D-Xylulose5-phosphate | cytosol | 5.1.3.1 | gll3548 | -
rxn01187_c0: D-Xylulose 5-phosphate D-glyceraldehyde-3-phosphate-lyase (adding phosphate; acetyl-phosphate-forming) | Phosphate + D-Xylulose5-phosphate -> H2O + Glyceraldehyde3-phosphate + Acetylphosphate | cytosol | 4.1.2.22, 4.1.2.9 | glr0997 and glr3073 | -
rxn03884_c0: 2-dehydro-3-deoxy-D-gluconate-6-phosphate D-glyceraldehyde-3-phosphate-lyase | 2-Keto-3-deoxy-6-phosphogluconate <-> Pyruvate + Glyceraldehyde3-phosphate | cytosol | 4.1.2.-, 4.1.2.14 | gll4271 | -
rxn01333_c0: sedoheptulose-7-phosphate:D-glyceraldehyde-3-phosphate glyceronetransferase | Glyceraldehyde3-phosphate + Sedoheptulose7-phosphate <-> D-fructose-6-phosphate + D-Erythrose4-phosphate | cytosol | 2.2.1.2 | glr3377 and gll1597 | -
rxn00784_c0: 2-deoxy-D-ribose-5-phosphate acetaldehyde-lyase (D-glyceraldehyde-3-phosphate-forming) | deoxyribose-5-phosphate <-> Acetaldehyde + Glyceraldehyde3-phosphate | cytosol | 4.1.2.4 | gll3538 | -
rxn01200_c0: Sedoheptulose-7-phosphate:D-glyceraldehyde-3-phosphate glycolaldehyde transferase | Glyceraldehyde3-phosphate + Sedoheptulose7-phosphate <-> ribose-5-phosphate + D-Xylulose5-phosphate | cytosol | 2.2.1.1 | gll3464 and glr2297 | -
rxn00770_c0: ATP:D-ribose-5-phosphate diphosphotransferase | ATP + ribose-5-phosphate <-> AMP + H+ + PRPP | cytosol | 2.7.6.1 | gll0901 | -
rxn01123_c0: ATP:2-dehydro-3-deoxy-D-gluconate 6-phosphotransferase | ATP + 2-keto-3-deoxygluconate <-> ADP + H+ + 2-Keto-3-deoxy-6-phosphogluconate | cytosol | 2.7.1.178, 2.7.1.45 | gll1889 | -
rxn01987_c0: Deoxyribokinase | ADP + H+ + deoxyribose-5-phosphate <-> ATP + Thyminose | cytosol | 2.7.1.15 | gll2315 | -
rxn01275_c0: ATP:D-Gluconate 6-phosphotransferase | ATP + GLCN <-> ADP + H+ + 6-Phospho-D-gluconate | cytosol | 2.7.1.12 | gll2818 | -
rxn01115_c0: 6-Phospho-D-gluconate:NADP+ 2-oxidoreductase (decarboxylating) | NADP + 6-Phospho-D-gluconate -> NADPH + CO2 + D-Ribulose5-phosphate | cytosol | 1.1.1.351, 1.1.1.44 | gll1117 | -
rxn01975_c0: beta-D-Glucose-6-phosphate:NADP+ 1-oxoreductase | NADP + beta-D-Glucose 6-phosphate <-> NADPH + H+ + 6-phospho-D-glucono-1-5-lactone | cytosol | 1.1.1.49 | gvip152 and gvip438 | -
rxn01476_c0: 6-Phospho-D-glucono-1,5-lactone lactonohydrolase | H2O + 6-phospho-D-glucono-1-5-lactone -> H+ + 6-Phospho-D-gluconate | cytosol | 3.1.1.31 | glr3180 | -